One subsystem of 28137.14 (emmamglass/PATHGENN), a genome-scale metabolic model of Prevotella veroralis: 11 reactions and 13 genes.
The model file names no subsystems; reactions are grouped by the subsystem or pathway that their identifiers have in BiGG, VMH, KEGG or MetaCyc, so a group may be only a fragment of its pathway.
Identifiers like bmar:HF888_00605 are KEGG genes, often of other species, which seem to stand in for this genome's matching genes.

1. rxn05124, EC 1.4.3.-, 1.4.3.M3
   O2 + gamma-L-Glutamylputrescine + H2O → gamma-glutamyl-gamma-butyraldehyde + H2O2 + NH3  (cytosol)
   Genes: bmar:HF888_00605

2. 4-Guanidinobutanamide amidohydrolase, EC 3.5.1.4
   4-Guanidinobutanamide + H2O → 4-Guanidinobutanoate + NH3  (cytosol)
   Genes: lagg:B0E33_10030

3. carboxyspermidine carboxy-lyase (spermidine-forming), EC 4.1.1.-, 4.1.1.96
   (2S)-2-amino-5-[(3-aminopropyl)amino]pentanoate + H+ → Spermidine + CO2  (cytosol)
   Genes: pmz:HMPREF0659_A6683

4. carboxynorspermidine carboxy-lyase (norspermidine-forming), EC 4.1.1.-, 4.1.1.96
   (2S)-2-amino-4-[(3-aminopropyl)amino]butanoate + H+ → Bis(3-aminopropyl)amine + CO2  (cytosol)
   Genes: pmz:HMPREF0659_A6683

5. Creatinine iminohydrolase, EC 3.5.4.1, 3.5.4.21
   Creatinine + H2O + H+ ⇌ N-Methylhydantoin + NH3  (cytosol)
   Genes: loki:Lokiarch_40350

6. ARGDC, EC 4.1.1.19
   L-Arginine + H+ ⇌ CO2 + Agmatine  (cytosol)
   Genes: pfus:ADJ77_05945

7. AGMATINE-DEIMINASE-RXN, EC 3.5.3.12
   Agmatine + H2O → N-Carbamoylputrescine + NH3  (cytosol)
   Genes: alq:C7Y71_002125 or bvs:BARVI_02525

8. N-Carbamoylputrescine amidohydrolase, EC 3.5.1.53
   N-Carbamoylputrescine + H2O + 2 H+ → Putrescine + CO2 + NH3  (cytosol)
   Genes: pfus:ADJ77_01565

9. Acetyl-Coa:Putrescine N-Acetyltransferase, EC 2.3.1.57
   Acetyl-CoA + Putrescine → N-Acetylputrescine + CoA + H+  (cytosol)
   Genes: pmz:HMPREF0659_A7395 or aoe:Clos_2796

10. Carbamoyl-phosphate:L-ornithine carbamoyltransferase, EC 2.1.3.3
   Ornithine + Carbamoylphosphate → Citrulline + Phosphate + H+  (cytosol)
   Genes: stq:Spith_0607

11. L-erythro-4-Hydroxyglutamate:2-oxoglutarate aminotransferase, EC 2.6.1.1, 2.6.1.23
   (2S,4R)-2-amino-4-hydroxypentanedioate + 2-Oxoglutarate ⇌ (2R)-2-hydroxy-4-oxopentanedioate + L-Glutamate  (cytosol)
   Genes: pfus:ADJ77_04310 or pmz:HMPREF0659_A6793

Genes: bmar:HF888_00605, alq:C7Y71_002125, bvs:BARVI_02525, lagg:B0E33_10030, pmz:HMPREF0659_A6683, loki:Lokiarch_40350, pfus:ADJ77_01565, pmz:HMPREF0659_A7395, aoe:Clos_2796, pfus:ADJ77_05945, stq:Spith_0607, pfus:ADJ77_04310, pmz:HMPREF0659_A6793

Subsystem: Arginine and proline metabolism